One subsystem of S58_minglc_871_04-11-2021 (andreas-wagner-uzh/community-assembly-2022), a genome-scale metabolic model of an organism or community that the file does not name: 15 reactions.
The model file names no subsystems; reactions are grouped by the subsystem or pathway that their identifiers have in BiGG, VMH, KEGG or MetaCyc, so a group may be only a fragment of its pathway.

1. (S)-3-Hydroxybutanoyl-CoA:NADP+ oxidoreductase
   NADP + 3hbcoa → NADPH + H+ + aacoa  (cytosol)

2. (S)-5-oxo-2,5-dihydrofuran-2-acetate delta3-delat2-isomerase
   (+)-Muconolactone ⇌ 3-oxoadipate-enol-lactone  (cytosol)

3. 4-Carboxymuconolactone carboxy-lyase
   4-Carboxymuconolactone ⇌ CO2 + 3-oxoadipate-enol-lactone  (cytosol)

4. Benzene-1,2,4-triol:oxygen 1,2-oxidoreductase (decyclizing)
   O2 + Hydroxyquinol → 3-Hydroxy-cis,cis-muconate  (cytosol)

5. Protocatechuate:oxygen 4,5-oxidoreductase (decyclizing)
   O2 + Protocatechuate → 4-Carboxy-2-hydroxymuconate semialdehyde  (cytosol)

6. 2-Hydroxy-2-hydropyrone-4,6-dicarboxylate lyase (decyclizing)
   4-Carboxy-2-hydroxymuconate semialdehyde → 2-Hydroxy-2-hydropyrone-4,6-dicarboxylate  (cytosol)

7. rxn11610
   H2O + 4-Carboxy-2-hydroxymuconate semialdehyde → for + 4-Methylene-2-oxoglutarate  (cytosol)

8. rxn01994
   3-Carboxy-2-hydroxymuconate semialdehyde → CO2 + 2-Hydroxymuconic semialdehyde  (cytosol)

9. 4-hydroxybenzoate,NADH:oxygen oxidoreductase (1-hydroxylating,
   NADH + O2 + H+ + 4hbz → H2O + NAD + CO2 + Quinol  (cytosol)

10. 4-hydroxybenzoate,NADPH:oxygen oxidoreductase (1-hydroxylating,
   NADPH + O2 + H+ + 4hbz → H2O + NADP + CO2 + Quinol  (cytosol)

11. Succinyl-CoA:3-oxoadipate CoA-transferase
   Succinyl-CoA + 3-Oxoadipate → Succinate + oxadpcoa  (cytosol)

12. 4-Oxalocrotonate carboxy-lyase
   4-Oxalocrotonate → CO2 + op4en  (cytosol)

13. 2,3-Dihydroxybenzoate carboxy-lyase
   23dhb → CO2 + Catechol  (cytosol)

14. Catechol:oxygen 1,2-oxidoreductase(decyclizing)
   O2 + Catechol → cis,cis-Muconate  (cytosol)

15. cis-1,2-dihydroxycyclohexa-3,5-diene-1-carboxylate:NAD+
   NAD + cis-1,2-dihydroxybenzoate → NADH + CO2 + H+ + Catechol  (cytosol)

Subsystem: Benzoate degradation